One subsystem of Lactobacillus plantarum strain NAB2 (Tjmoutinho/Lactobacillus), a genome-scale metabolic model of Lactiplantibacillus plantarum: 8 reactions and 14 genes.
The model file names no subsystems; reactions are grouped by the subsystem or pathway that their identifiers have in BiGG, VMH, KEGG or MetaCyc, so a group may be only a fragment of its pathway.

- Pyruvate + D-methylmalonyl-CoA <=> Oxaloacetate + Propionyl-CoA in the cytosol. (S)-2-Methyl-3-oxopropanoyl-CoA:pyruvate carboxyltransferase (EC 2.1.3.1), encoded by 1590_._200_._peg_._3394.
- Pyruvate + Malonyl-CoA <=> Acetyl-CoA + Oxaloacetate in the cytosol. Malonyl-CoA:pyruvate carboxytransferase (EC 2.1.3.1), encoded by 1590_._200_._peg_._3394.
- CoA + 2-Oxobutyrate <=> Formate + Propionyl-CoA in the cytosol. propanoyl-CoA:formate C-propanoyltransferase (EC 2.3.1.-, 2.3.1.54), encoded by 1590_._200_._peg_._3308 or 1590_._200_._peg_._459.
- Phosphate + Propionyl-CoA <=> CoA + Propionyl phosphate in the cytosol. propanoyl-CoA:phosphate propanoyltransferase (EC 2.3.1.-, 2.3.1.222, 2.3.1.8), encoded by 1590_._200_._peg_._1956.
- ATP + Propionate <=> ADP + Propionyl phosphate in the cytosol. ATP:propanoate phosphotransferase (EC 2.7.2.1, 2.7.2.15), encoded by 1590_._200_._peg_._160 or 1590_._200_._peg_._1667 or 1590_._200_._peg_._3512.
- NADP + CoA + 3-Oxopropanoate <=> NADPH + H+ + Malonyl-CoA in the cytosol. 3-oxopropanoate:NADP+ oxidoreductase (CoA-malonylating) (EC 1.2.1.-, 1.2.1.18, 1.2.1.75), encoded by 1590_._200_._peg_._3284.
- NADH + H+ + Propanal <=> NAD + Optal in the cytosol. Propane-1,3-diol:NAD+ 1-oxidoreductase (EC 1.1.1.1, 1.1.1.202), encoded by 1590_._200_._peg_._1449.
- NAD + 2-Hydroxybutyrate <=> NADH + H+ + 2-Oxobutyrate in the cytosol. 2-Hydroxybutyrate:NAD+ oxidoreductase (EC 1.1.1.27), encoded by 1590_._200_._peg_._1027 or 1590_._200_._peg_._1161 or 1590_._200_._peg_._1695 or 1590_._200_._peg_._3721 or 1590_._200_._peg_._427.

Subsystem: Propanoate metabolism